# Cardiolipin Biosynthesis CL(i-13:0/17:0/22:0/i-22:0) (SMP0665434)

Organism: Rattus norvegicus
Category: Metabolite Pathway / Metabolic
Propagated by homology from SMP0224922

## Summary
Cardiolipin (CL) is an important component of the inner mitochondrial membrane where it constitutes about 20% of the total lipid composition. It is essential for the optimal function of numerous enzymes that are involved in mitochondrial energy metabolism (Wikipedia). Cardiolipin biosynthesis occurs mainly in the mitochondria, but there also exists an alternative synthesis route for CDP-diacylglycerol that takes place in the endoplasmic reticulum. This second route may supplement this pathway. All membrane-localized enzymes are coloured dark green in the image. First, dihydroxyacetone phosphate (or glycerone phosphate) from glycolysis is used by the cytosolic enzyme glycerol-3-phosphate dehydrogenase [NAD(+)] to synthesize sn-glycerol 3-phosphate. Second, the mitochondrial outer membrane enzyme glycerol-3-phosphate acyltransferase esterifies an acyl-group to the sn-1 position of sn-glycerol 3-phosphate to form 1-acyl-sn-glycerol 3-phosphate (lysophosphatidic acid or LPA). Third, the enzyme 1-acyl-sn-glycerol-3-phosphate acyltransferase converts LPA into phosphatidic acid (PA or 1,2-diacyl-sn-glycerol 3-phosphate) by esterifying an acyl-group to the sn-2 position of the glycerol backbone. PA is then transferred to the inner mitochondrial membrane to continue cardiolipin synthesis. Fourth, magnesium-dependent phosphatidate cytidylyltransferase catalyzes the conversion of PA into CDP-diacylglycerol. Fifth, CDP-diacylglycerol--glycerol-3-phosphate 3-phosphatidyltransferase synthesizes phosphatidylglycerophosphate (PGP). Sixth, phosphatidylglycerophosphatase and protein-tyrosine phosphatase dephosphorylates PGP to form phosphatidylglycerol (PG). Last, cardiolipin synthase catalyzes the synthesis of cardiolipin by transferring a phosphatidyl group from a second CDP-diacylglycerol to PG. It requires a divalent metal cation cofactor.

## References
PMID 15057822, PMID 22673903, PMID 15489334, PMID 15632090